Organism: Homo sapiens
Category: Metabolic

Description
A triglyceride (TG, triacylglycerol, TAG, or triacylglyceride) is an ester derived from glycerol and three fatty acids. Triglycerides are the main constituents of body fat in humans and other animals, as well as vegetable fat. They are also present in the blood to enable the bidirectional transference of adipose fat and blood glucose from the liver, and are a major component of human skin oils. (Wikipedia) De novo biosynthesis of triglycerides is also known as the phosphatidic acid pathway, and it is mainly associated with the liver and adipose tissue. All membrane-localized enzymes are coloured dark green in the image. First, dihydroxyacetone phosphate (or glycerone phosphate) from glycolysis is used by the cytosolic enzyme glycerol-3-phosphate dehydrogenase [NAD(+)] to synthesize sn-glycerol 3-phosphate. Second, the mitochondrial outer membrane enzyme glycerol-3-phosphate acyltransferase esterifies an acyl-group to the sn-1 position of sn-glycerol 3-phosphate to form 1-acyl-sn-glycerol 3-phosphate (lysophosphatidic acid or LPA). The next three steps are localized to the endoplasmic reticulum membrane. The enzyme 1-acyl-sn-glycerol-3-phosphate acyltransferase converts LPA into phosphatidic acid (1,2-diacyl-sn-glycerol 3-phosphate) by esterifying an acyl-group to the sn-2 position of the glycerol backbone. Next, magnesium-dependent phosphatidate phosphatase catalyzes the conversion of phosphatidic acid into diacylglycerol. Last, the enzyme diacylglycerol O-acyltransferase synthesizes triacylglycerol from diacylglycerol and a fatty acyl-CoA.

Steps
1. NADH + Dihydroxyacetone phosphate + Hydrogen Ion => NAD + Glycerol 3-phosphate; catalysed by Glycerol-3-phosphate dehydrogenase [NAD(+)], cytoplasmic (GPD1)
2. Heneicosanoyl-CoA + Glycerol 3-phosphate => Coenzyme A + LPA(21:0/0:0); catalysed by Glycerol-3-phosphate acyltransferase 1, mitochondrial (GPAM)
3. LPA(21:0/0:0) + Anteisopentacosanoyl-CoA => Coenzyme A + PA(21:0/a-25:0); catalysed by 1-acyl-sn-glycerol-3-phosphate acyltransferase alpha (AGPAT1)
4. Water + PA(21:0/a-25:0) => DG(21:0/a-25:0/0:0) + Phosphate; catalysed by Phosphatidate phosphatase LPIN1 (LPIN1)
5. Tridecanoyl-CoA + DG(21:0/a-25:0/0:0) => Coenzyme A + TG(21:0/a-25:0/13:0); catalysed by Diacylglycerol O-acyltransferase 1 (DGAT1)

Linked pathways
Glycolysis via Dihydroxyacetone phosphate

Proteins
Glycerol-3-phosphate acyltransferase 1, mitochondrial (GPAM, Q9HCL2); Glycerol-3-phosphate dehydrogenase [NAD(+)], cytoplasmic (GPD1, P21695); 1-acyl-sn-glycerol-3-phosphate acyltransferase alpha (AGPAT1, Q99943); Diacylglycerol O-acyltransferase 1 (DGAT1, O75907); Phosphatidate phosphatase LPIN1 (LPIN1, Q14693)

Metabolites
Anteisopentacosanoyl-CoA; Coenzyme A; DG(21:0/a-25:0/0:0); Dihydroxyacetone phosphate; Glycerol 3-phosphate; Heneicosanoyl-CoA; Hydrogen Ion; LPA(21:0/0:0); NAD; NADH; PA(21:0/a-25:0); Phosphate; TG(21:0/a-25:0/13:0); Tridecanoyl-CoA; Water

References
PMID 18238778, PMID 21873652, PMID 16214399, PMID 8944226, PMID 24549054, PMID 7772607, PMID 14702039, PMID 17974005

Pathway: De Novo Triacylglycerol Biosynthesis TG(21:0/a-25:0/13:0) (SMP0035636, PW036538)